1812935.7 (emmamglass/ProbioticsAndWomensHealth): Glyoxylate and dicarboxylate metabolism
Organism: Enterobacter roggenkampii
12 reactions and 29 genes.
The model file names no subsystems; reactions are grouped by the subsystem or pathway that their identifiers have in BiGG, VMH, KEGG or MetaCyc, so a group may be only a fragment of its pathway.
Identifiers like ern:BFV67_08635 are KEGG genes, often of other species, which seem to stand in for this genome's matching genes.

1. CAT (rxn31381_c), EC 1.11.1.21, 1.11.1.6
   2 H2O2 -> 2 H2O + O2  (cytosol)
   Genes: ern:BFV67_08635 or ern:BFV67_04305

2. Hydroxypyruvate Aldose-Ketose-Isomerase (rxn01015_c), EC 5.3.1.22
   Hydroxypyruvate <-> Tartronate semialdehyde  (cytosol)
   Genes: obj:EIO64_07070

3. (R)-Glycerate:NADP+ oxidoreductase (rxn01281_c), EC 1.1.1.60
   NADP + Glycerate <-> NADPH + H+ + Tartronate semialdehyde  (cytosol)
   Genes: enx:NI40_019505

4. 2-Hydroxy-3-Oxopropionate Reductase (rxn34233_c), EC 1.1.1.60
   NAD + Glycerate <-> NADH + H+ + Tartronate semialdehyde  (cytosol)
   Genes: enx:NI40_019505

5. Phosphoglycolate Phosphatase, Glyoxysomal (rxn35247_c), EC 3.1.3.18
   2-Phosphoglycolate + H2O -> Phosphate + Glycolate  (cytosol)
   Genes: bme:BMEI1446 or ern:BFV67_20415

6. (S)-2-Hydroxy-Acid Oxidase (rxn34231_c), EC 1.1.3.15
   Glycolate + O2 -> Glyoxalate + H2O2  (cytosol)
   Genes: nfn:NFRAN_1443

7. Glyoxylate Reductase (Nadp+) (rxn32871_c), EC 1.1.1.26, 1.1.1.79
   NADP + Glycolate <-> NADPH + Glyoxalate + H+  (cytosol)
   Genes: ern:BFV67_00855 or ern:BFV67_07835

8. ICL (rxn38159_c), EC 4.1.3.1
   D-threo-Isocitric acid <-> Succinate + Glyoxalate  (cytosol)
   Genes: ern:BFV67_01135

9. 2-Keto-4-Hydroxyglutaric Aldolase (rxn18964_c), EC 4.1.3.16, 4.1.3.42
   4-Hydroxy-2-oxoglutarate <-> Pyruvate + Glyoxalate  (cytosol)
   Genes: ern:BFV67_13285

10. Formyltetrahydrofolate Hydrolase (rxn32194_c), EC 3.5.1.10
   H2O + 10-Formyltetrahydrofolate <-> Formate + H+ + Tetrahydrofolate  (cytosol)
   Genes: ern:BFV67_12565

11. Nad+ Oxidoreductase (rxn33328_c), EC 1.17.1.9, 1.2.1.2
   Formate + NAD -> NADH + CO2  (cytosol)
   Genes: kln:LH22_01920 or ecln:ECNIH4_22430 or ecln:ECNIH4_22435 or boi:BLM15_12070 or enl:A3UG_22650 or sth:STH3295 or pfq:QQ39_17330 or dtx:ATSB10_32540 or atu:Atu1548 or serf:L085_04800 or psw:LK03_16515 or ern:BFV67_21790

12. Aminomethyltransferase (rxn19763_c), EC 1.4.4.2, 1.8.1.4, 2.1.2.10
   Glycine + NAD + Tetrahydrofolate <-> 5-10-Methylenetetrahydrofolate + NADH + CO2 + NH3  (cytosol)
   Genes: ern:BFV67_18060 or ecle:ECNIH2_04715 or bsed:DN745_17140 or eau:DI57_00830 or ern:BFV67_18070